Cardiolipin Biosynthesis CL(18:0/20:5(5Z,8Z,11Z,14Z,17Z)/16:0/20:5(5Z,8Z,11Z,14Z,17Z)) (SMP0337314)

Organism: Mus musculus
Category: Metabolite Pathway / Metabolic

Reactions among these elements:
1. Dihydroxyacetone phosphate + NADH => Glycerol 3-phosphate + NAD; catalyst: Glycerol-3-phosphate dehydrogenase [NAD(+)], cytoplasmic (Gpd1)
2. CDP-DG(18:0/20:5(5Z,8Z,11Z,14Z,17Z)) + Glycerol 3-phosphate => PGP(18:0/20:5(5Z,8Z,11Z,14Z,17Z)) + Cytidine monophosphate; catalyst: CDP-diacylglycerol--glycerol-3-phosphate 3-phosphatidyltransferase, mitochondrial
3. LysoPA(18:0/0:0) + Eicosapentaenoyl-CoA => Coenzyme A + PA(18:0/20:5(5Z,8Z,11Z,14Z,17Z)); catalyst: 1-Acyl-sn-glycerol-3-phosphate acyltransferase epsilon

Proteins:
Glycerol-3-phosphate dehydrogenase [NAD(+)], cytoplasmic (Gpd1, P13707); Glycerol-3-phosphate dehydrogenase [NAD(+)], cytoplasmic (Gpd1, Q5DTS5); 1-Acyl-sn-glycerol-3-phosphate acyltransferase epsilon (Agpat5, Q9D1E8); 1-acyl-sn-glycerol-3-phosphate acyltransferase epsilon (Agpat5, Q8CGN6); Phosphatidate cytidylyltransferase 2 (Cds2, Q99L43); Phosphatidate cytidylyltransferase 2 (Cds2, Q6NSU1); CDP-diacylglycerol--glycerol-3-phosphate 3-phosphatidyltransferase, mitochondrial (Pgs1, Q8BHF7); CDP-diacylglycerol--glycerol-3-phosphate 3-phosphatidyltransferase, mitochondrial (Pgs1, Q8R4R7); Phosphatidylglycerophosphatase and protein-tyrosine phosphatase 1 (Ptpmt1, Q66GT5); Phosphatidylglycerophosphatase and protein-tyrosine phosphatase 1 (Ptpmt1, Q9D622); Glycerol-3-phosphate acyltransferase; Cardiolipin synthase

Genes in the diagram:
Gpam, Crls1

Metabolites:
CDP-DG(16:0/20:5(5Z,8Z,11Z,14Z,17Z)); CDP-DG(18:0/20:5(5Z,8Z,11Z,14Z,17Z)); Coenzyme A; Cytidine monophosphate; Cytidine triphosphate; Dihydroxyacetone phosphate; Eicosapentaenoyl-CoA; Glycerol 3-phosphate; Heptadecanoyl-CoA; Hydrogen Ion; LysoPA(18:0/0:0); NAD; NADH; PA(18:0/20:5(5Z,8Z,11Z,14Z,17Z)); PG(16:0/16:0); PGP(18:0/20:5(5Z,8Z,11Z,14Z,17Z)); Phosphate; Pyrophosphate; Water

Summary:
Cardiolipin (CL) is an important component of the inner mitochondrial membrane where it constitutes about 20% of the total lipid composition. It is essential for the optimal function of numerous enzymes that are involved in mitochondrial energy metabolism (Wikipedia). Cardiolipin biosynthesis occurs mainly in the mitochondria, but there also exists an alternative synthesis route for CDP-diacylglycerol that takes place in the endoplasmic reticulum. This second route may supplement this pathway. All membrane-localized enzymes are coloured dark green in the image. First, dihydroxyacetone phosphate (or glycerone phosphate) from glycolysis is used by the cytosolic enzyme glycerol-3-phosphate dehydrogenase [NAD(+)] to synthesize sn-glycerol 3-phosphate. Second, the mitochondrial outer membrane enzyme glycerol-3-phosphate acyltransferase esterifies an acyl-group to the sn-1 position of sn-glycerol 3-phosphate to form 1-acyl-sn-glycerol 3-phosphate (lysophosphatidic acid or LPA). Third, the enzyme 1-acyl-sn-glycerol-3-phosphate acyltransferase converts LPA into phosphatidic acid (PA or 1,2-diacyl-sn-glycerol 3-phosphate) by esterifying an acyl-group to the sn-2 position of the glycerol backbone. PA is then transferred to the inner mitochondrial membrane to continue cardiolipin synthesis. Fourth, magnesium-dependent phosphatidate cytidylyltransferase catalyzes the conversion of PA into CDP-diacylglycerol. Fifth, CDP-diacylglycerol--glycerol-3-phosphate 3-phosphatidyltransferase synthesizes phosphatidylglycerophosphate (PGP). Sixth, phosphatidylglycerophosphatase and protein-tyrosine phosphatase dephosphorylates PGP to form phosphatidylglycerol (PG). Last, cardiolipin synthase catalyzes the synthesis of cardiolipin by transferring a phosphatidyl group from a second CDP-diacylglycerol to PG. It requires a divalent metal cation cofactor.

References:
PMID 3027100, PMID 3755721, PMID 3015943, PMID 1721057, PMID 16682971, PMID 16141072